# Biosynthesis of amino acids - Thermococcus onnurineus
KEGG pathway ton01230
Organism: Thermococcus onnurineus (Prokaryotes > Archaea > Methanobacteriota > Thermococcus)
Derived from the reference map by orthology, which does not show that the pathway is active here.
Class: Pathway map

## Glycolysis, core module involving three-carbon compounds (module M00002, complete in this genome)
(1) Glycerone phosphate <=> D-Glyceraldehyde 3-phosphate. D-Glyceraldehyde 3-phosphate <=> Glycerone phosphate (R01015, EC 5.3.1.1). Catalysed by triosephosphate isomerase (TIM): TON_1640.
(2) D-Glyceraldehyde 3-phosphate <=> 3-Phospho-D-glyceroyl phosphate. D-Glyceraldehyde 3-phosphate + Orthophosphate + NAD+ <=> 3-Phospho-D-glyceroyl phosphate + NADH + H+ (R01061, EC 1.2.1.59). Catalysed by glyceraldehyde-3-phosphate dehydrogenase (NAD(P)+) (phosphorylating): TON_0639. Alternatively: D-Glyceraldehyde 3-phosphate + Orthophosphate + NADP+ <=> 3-Phospho-D-glyceroyl phosphate + NADPH + H+ (R01063, EC 1.2.1.59). Catalysed by glyceraldehyde-3-phosphate dehydrogenase (NAD(P)+) (phosphorylating): TON_0639.
(3) 3-Phospho-D-glyceroyl phosphate <=> 3-Phospho-D-glycerate. ATP + 3-Phospho-D-glycerate <=> ADP + 3-Phospho-D-glyceroyl phosphate (R01512, EC 2.7.2.3). Catalysed by phosphoglycerate kinase: TON_0990.
* Alternative to steps 2-3: D-Glyceraldehyde 3-phosphate => 3-Phospho-D-glycerate. D-Glyceraldehyde 3-phosphate + H2O + 2 Oxidized ferredoxin <=> 3-Phospho-D-glycerate + 2 H+ + 2 Reduced ferredoxin (R07159, EC 1.2.7.6). Catalysed by glyceraldehyde-3-phosphate dehydrogenase (ferredoxin): TON_1498.
(4) 3-Phospho-D-glycerate <=> 2-Phospho-D-glycerate. 2-Phospho-D-glycerate <=> 3-Phospho-D-glycerate (R01518, EC 5.4.2.12). Catalysed by 2,3-bisphosphoglycerate-independent phosphoglycerate mutase: TON_0442.
(5) 2-Phospho-D-glycerate <=> Phosphoenolpyruvate. 2-Phospho-D-glycerate <=> Phosphoenolpyruvate + H2O (R00658, EC 4.2.1.11). Catalysed by enolase 1/2/3: TON_0111, TON_1613.
(6) Phosphoenolpyruvate => Pyruvate. ATP + Pyruvate <=> ADP + Phosphoenolpyruvate (R00200, EC 2.7.1.40). Catalysed by pyruvate kinase: TON_0785.

## Serine biosynthesis, glycerate-3P => serine (module M00020, complete in this genome)
(1) 3-Phospho-D-glycerate <=> 3-Phosphonooxypyruvate. 3-Phospho-D-glycerate + NAD+ <=> 3-Phosphonooxypyruvate + NADH + H+ (R01513, EC 1.1.1.95). Catalysed by D-3-phosphoglycerate dehydrogenase / 2-oxoglutarate reductase: TON_1463.
(2) 3-Phosphonooxypyruvate <=> O-Phospho-L-serine. O-Phospho-L-serine + 2-Oxoglutarate <=> 3-Phosphonooxypyruvate + L-Glutamate (R04173, EC 2.6.1.52). Catalysed by phosphoserine transaminase: TON_0061.
(3) O-Phospho-L-serine => L-Serine. O-Phospho-L-serine + H2O <=> L-Serine + Orthophosphate (R00582, EC 3.1.3.3). Catalysed by phosphoserine phosphatase: TON_1161, TON_1175.

## Pentose phosphate pathway, archaea, fructose-6P => ribose-5P (module M00580, complete in this genome)
(1) D-Fructose 6-phosphate <=> D-arabino-Hex-3-ulose 6-phosphate. D-arabino-Hex-3-ulose 6-phosphate <=> D-Fructose 6-phosphate (R05339, EC 5.3.1.27). Catalysed by 3-hexulose-6-phosphate synthase / 6-phospho-3-hexuloisomerase: TON_0336.
(2) D-arabino-Hex-3-ulose 6-phosphate <=> D-Ribulose 5-phosphate. D-Ribulose 5-phosphate + Formaldehyde <=> D-arabino-Hex-3-ulose 6-phosphate (R05338, EC 4.1.2.43). Catalysed by 3-hexulose-6-phosphate synthase / 6-phospho-3-hexuloisomerase: TON_0336.
(3) D-Ribulose 5-phosphate <=> D-Ribose 5-phosphate. D-Ribose 5-phosphate <=> D-Ribulose 5-phosphate (R01056, EC 5.3.1.6). Catalysed by ribose 5-phosphate isomerase A: TON_0168.

## Histidine biosynthesis, PRPP => histidine (module M00026, partly present)
(1) 5-Phospho-alpha-D-ribose 1-diphosphate => 1-(5-Phospho-D-ribosyl)-ATP. 1-(5-Phospho-D-ribosyl)-ATP + Diphosphate <=> ATP + 5-Phospho-alpha-D-ribose 1-diphosphate (R01071, EC 2.4.2.17). Catalysed by ATP phosphoribosyltransferase: ATP phosphoribosyltransferase (TON_0879); ATP phosphoribosyltransferase regulatory subunit: TON_0878.
(2) 1-(5-Phospho-D-ribosyl)-ATP => Phosphoribosyl-AMP. 1-(5-Phospho-D-ribosyl)-ATP + H2O <=> Phosphoribosyl-AMP + Diphosphate (R04035, EC 3.6.1.31). Catalysed by phosphoribosyl-AMP cyclohydrolase / phosphoribosyl-ATP pyrophosphohydrolase: TON_0885.
(3) Phosphoribosyl-AMP => 5-(5-Phospho-D-ribosylaminoformimino)-1-(5-phosphoribosyl)-imidazole-4-carboxamide. Phosphoribosyl-AMP + H2O <=> 5-(5-Phospho-D-ribosylaminoformimino)-1-(5-phosphoribosyl)-imidazole-4-carboxamide (R04037, EC 3.5.4.19). Catalysed by phosphoribosyl-AMP cyclohydrolase / phosphoribosyl-ATP pyrophosphohydrolase: TON_0885.
(4) 5-(5-Phospho-D-ribosylaminoformimino)-1-(5-phosphoribosyl)-imidazole-4-carboxamide <=> N-(5'-Phospho-D-1'-ribulosylformimino)-5-amino-1-(5''-phospho-D-ribosyl)-4-imidazolecarboxamide (R04640, EC 5.3.1.16). Catalysed by phosphoribosylformimino-5-aminoimidazole carboxamide ribotide isomerase: TON_0883.
(5) N-(5'-Phospho-D-1'-ribulosylformimino)-5-amino-1-(5''-phospho-D-ribosyl)-4-imidazolecarboxamide => D-erythro-1-(Imidazol-4-yl)glycerol 3-phosphate. N-(5'-Phospho-D-1'-ribulosylformimino)-5-amino-1-(5''-phospho-D-ribosyl)-4-imidazolecarboxamide + L-Glutamine <=> D-erythro-1-(Imidazol-4-yl)glycerol 3-phosphate + 1-(5'-Phosphoribosyl)-5-amino-4-imidazolecarboxamide + L-Glutamate (R04558, EC 4.3.2.10). Catalysed by imidazole glycerol-phosphate synthase subunit HisF: TON_0884; imidazole glycerol-phosphate synthase subunit HisH: TON_0882.
(6) D-erythro-1-(Imidazol-4-yl)glycerol 3-phosphate => 3-(Imidazol-4-yl)-2-oxopropyl phosphate. D-erythro-1-(Imidazol-4-yl)glycerol 3-phosphate <=> 3-(Imidazol-4-yl)-2-oxopropyl phosphate + H2O (R03457, EC 4.2.1.19). Catalysed by imidazoleglycerol-phosphate dehydratase: TON_0881.
(7) 3-(Imidazol-4-yl)-2-oxopropyl phosphate => L-Histidinol phosphate. L-Histidinol phosphate + 2-Oxoglutarate <=> 3-(Imidazol-4-yl)-2-oxopropyl phosphate + L-Glutamate (R03243, EC 2.6.1.9). Catalysed by histidinol-phosphate aminotransferase: TON_0678, TON_0886.
(8) L-Histidinol phosphate => L-Histidinol. Reaction R03013. No gene is listed for this step.
(9) L-Histidinol => L-Histidinal. L-Histidinol + NAD+ <=> L-Histidinal + NADH + H+ (R03012, EC 1.1.1.23). Catalysed by histidinol dehydrogenase: TON_0880.
(10) L-Histidinal => L-Histidine. L-Histidinal + H2O + NAD+ <=> L-Histidine + NADH + H+ (R01163, EC 1.1.1.23). Catalysed by histidinol dehydrogenase: TON_0880.

## Shikimate pathway, phosphoenolpyruvate + erythrose-4P => chorismate (module M00022, partly present)
(1) Phosphoenolpyruvate + D-Erythrose 4-phosphate => 2-Dehydro-3-deoxy-D-arabino-heptonate 7-phosphate. Reaction R01826. No gene is listed for this step.
(2) 2-Dehydro-3-deoxy-D-arabino-heptonate 7-phosphate => 3-Dehydroquinate. 2-Dehydro-3-deoxy-D-arabino-heptonate 7-phosphate <=> 3-Dehydroquinate + Orthophosphate (R03083, EC 4.2.3.4). Catalysed by 3-dehydroquinate synthase: TON_1134.
(3) 3-Dehydroquinate => 3-Dehydroshikimate. 3-Dehydroquinate <=> 3-Dehydroshikimate + H2O (R03084, EC 4.2.1.10). Catalysed by 3-dehydroquinate dehydratase I: TON_1135.
(4) 3-Dehydroshikimate => Shikimate. Shikimate + NADP+ <=> 3-Dehydroshikimate + NADPH + H+ (R02413, EC 1.1.1.25). Catalysed by shikimate dehydrogenase: TON_1136.
(5) Shikimate => Shikimate 3-phosphate. ATP + Shikimate <=> ADP + Shikimate 3-phosphate (R02412, EC 2.7.1.71). Catalysed by shikimate kinase: TON_1137.
(6) Shikimate 3-phosphate => 5-O-(1-Carboxyvinyl)-3-phosphoshikimate. Phosphoenolpyruvate + Shikimate 3-phosphate <=> Orthophosphate + 5-O-(1-Carboxyvinyl)-3-phosphoshikimate (R03460, EC 2.5.1.19). Catalysed by 3-phosphoshikimate 1-carboxyvinyltransferase: TON_1138.
(7) 5-O-(1-Carboxyvinyl)-3-phosphoshikimate => Chorismate. 5-O-(1-Carboxyvinyl)-3-phosphoshikimate <=> Chorismate + Orthophosphate (R01714, EC 4.2.3.5). Catalysed by chorismate synthase: TON_1139.

## Pentose phosphate pathway, non-oxidative phase, fructose-6P => ribose-5P (module M00007, partly present)
(1) D-Fructose 6-phosphate + D-Glyceraldehyde 3-phosphate <=> D-Erythrose 4-phosphate + D-Xylulose 5-phosphate (R01067, EC 2.2.1.1). Catalysed by transketolase: TON_1131, TON_1132.
(2) D-Erythrose 4-phosphate + D-Fructose 6-phosphate <=> Sedoheptulose 7-phosphate + D-Glyceraldehyde 3-phosphate. Reaction R08575. No gene is listed for this step.
(3) Sedoheptulose 7-phosphate + D-Glyceraldehyde 3-phosphate <=> D-Ribose 5-phosphate + D-Xylulose 5-phosphate (R01641, EC 2.2.1.1). Catalysed by transketolase: TON_1131, TON_1132.
(4) D-Xylulose 5-phosphate <=> D-Ribulose 5-phosphate. Reaction R01529. No gene is listed for this step.
(5) D-Ribulose 5-phosphate <=> D-Ribose 5-phosphate. Reaction R01056 (TON_0168), as in step 3 of module M00580.

## Further reactions
* Pyruvate => (S)-2-Acetolactate. (S)-2-Acetolactate + CO2 <=> 2 Pyruvate (R00226, EC 2.2.1.6). Catalysed by acetolactate synthase I/III small subunit: TON_1325.
* 2-Oxobutanoate => (S)-2-Aceto-2-hydroxybutanoate. Pyruvate + 2-Oxobutanoate <=> (S)-2-Aceto-2-hydroxybutanoate + CO2 (R08648, EC 2.2.1.6). Catalysed by acetolactate synthase I/III small subunit: TON_1325.
* L-Aspartate 4-semialdehyde => (2S,4S)-4-Hydroxy-2,3,4,5-tetrahydrodipicolinate. L-Aspartate 4-semialdehyde + Pyruvate <=> (2S,4S)-4-Hydroxy-2,3,4,5-tetrahydrodipicolinate + H2O (R10147, EC 4.3.3.7). Catalysed by 4-hydroxy-tetrahydrodipicolinate synthase: TON_0506.
* N-Succinyl-LL-2,6-diaminoheptanedioate => LL-2,6-Diaminoheptanedioate. N-Succinyl-LL-2,6-diaminoheptanedioate + H2O <=> Succinate + LL-2,6-Diaminoheptanedioate (R02734, EC 3.5.1.18). Catalysed by succinyl-diaminopimelate desuccinylase: TON_1462, TON_1785.
* L-Aspartate 4-semialdehyde => L-Homoserine. L-Homoserine + NAD+ <=> L-Aspartate 4-semialdehyde + NADH + H+ (R01773, EC 1.1.1.3). Catalysed by homoserine dehydrogenase: TON_0036.
* L-Aspartate 4-semialdehyde => L-Homoserine. L-Homoserine + NADP+ <=> L-Aspartate 4-semialdehyde + NADPH + H+ (R01775, EC 1.1.1.3). Catalysed by homoserine dehydrogenase: TON_0036.
* N-Acetyl-L-citrulline => L-Citrulline. N-Acetyl-L-citrulline + H2O <=> Acetate + L-Citrulline (R09107, EC 3.5.1.16). Catalysed by acetylornithine deacetylase: TON_0938.
* L-Methionine => S-Adenosyl-L-methionine. Orthophosphate + Diphosphate + S-Adenosyl-L-methionine <=> ATP + L-Methionine + H2O (R00177, EC 2.5.1.6). Catalysed by S-adenosylmethionine synthetase: TON_0560.
* S-Adenosyl-L-methionine <=> S-Adenosyl-L-homocysteine (R10404, EC 2.1.1.-). Catalysed by putative AdoMet-dependent methyltransferase: TON_1156.
* Indoleglycerol phosphate => L-Tryptophan. L-Serine + Indoleglycerol phosphate <=> L-Tryptophan + D-Glyceraldehyde 3-phosphate + H2O (R02722, EC 4.2.1.20). Catalysed by tryptophan synthase beta chain: TON_0147.
* N-Acetylornithine => L-Ornithine. N-Acetylornithine + H2O <=> Acetate + L-Ornithine (R00669, EC 3.5.1.16). Catalysed by acetylornithine deacetylase: TON_0938.
* Carbamoyl phosphate + L-Ornithine => L-Citrulline. Carbamoyl phosphate + L-Ornithine <=> Orthophosphate + L-Citrulline (R01398, EC 2.1.3.3). Catalysed by ornithine carbamoyltransferase: TON_0435.
* O-Phospho-L-homoserine => L-Threonine. O-Phospho-L-homoserine + H2O <=> L-Threonine + Orthophosphate (R01466, EC 4.2.3.1). Catalysed by threonine synthase: TON_0166, TON_1232, TON_1428.
* D-Fructose 1,6-bisphosphate <=> D-Glyceraldehyde 3-phosphate. D-Fructose 1,6-bisphosphate <=> Glycerone phosphate + D-Glyceraldehyde 3-phosphate (R01068, EC 4.1.2.13). Catalysed by fructose 1,6-bisphosphate aldolase/phosphatase: TON_1497; fructose-bisphosphate aldolase, class I: TON_0903.
* (S)-1-Pyrroline-5-carboxylate => L-Proline. L-Proline + NADP+ <=> (S)-1-Pyrroline-5-carboxylate + NADPH + H+ (R01251, EC 1.5.1.2). Catalysed by pyrroline-5-carboxylate reductase: pyrroline-5-carboxylate reductase (TON_0888).
* Phenylpyruvate => L-Phenylalanine. L-Phenylalanine + 2-Oxoglutarate <=> Phenylpyruvate + L-Glutamate (R00694, EC 2.6.1.1, 2.6.1.9). Catalysed by aspartate aminotransferase: TON_1141, TON_1259; histidinol-phosphate aminotransferase: TON_0678, TON_0886.
* Prephenate => 3-(4-Hydroxyphenyl)pyruvate. Prephenate + NAD+ <=> 3-(4-Hydroxyphenyl)pyruvate + CO2 + NADH + H+ (R01728, EC 1.3.1.12). Catalysed by prephenate dehydrogenase: TON_1142.
* 3-(4-Hydroxyphenyl)pyruvate => L-Tyrosine. L-Tyrosine + 2-Oxoglutarate <=> 3-(4-Hydroxyphenyl)pyruvate + L-Glutamate (R00734, EC 2.6.1.1, 2.6.1.9). Catalysed by aspartate aminotransferase: TON_1141, TON_1259; histidinol-phosphate aminotransferase: TON_0678, TON_0886.
* D-Ribose 5-phosphate => 5-Phospho-alpha-D-ribose 1-diphosphate. ATP + D-Ribose 5-phosphate <=> AMP + 5-Phospho-alpha-D-ribose 1-diphosphate (R01049, EC 2.7.6.1). Catalysed by ribose-phosphate pyrophosphokinase: TON_1403.
* Pyruvate => Oxaloacetate. ATP + Pyruvate + HCO3- <=> ADP + Orthophosphate + Oxaloacetate (R00344, EC 6.4.1.1). Catalysed by pyruvate carboxylase subunit B: TON_0904.
* L-Aspartate <=> Oxaloacetate. L-Aspartate + 2-Oxoglutarate <=> Oxaloacetate + L-Glutamate (R00355, EC 2.6.1.1). Catalysed by aspartate aminotransferase: TON_1141, TON_1259.
* L-Aspartate => L-Asparagine. ATP + L-Aspartate + L-Glutamine + H2O <=> AMP + Diphosphate + L-Asparagine + L-Glutamate (R00578, EC 6.3.5.4). Catalysed by asparagine synthase (glutamine-hydrolysing): TON_1083.
* L-Glutamate => L-Glutamine. ATP + L-Glutamate + Ammonia <=> ADP + Orthophosphate + L-Glutamine (R00253, EC 6.3.1.2). Catalysed by glutamine synthetase: TON_1772.
* L-Glutamine => L-Glutamate. 2 L-Glutamate + NADP+ <=> L-Glutamine + 2-Oxoglutarate + NADPH + H+ (R00114, EC 1.4.1.13). Catalysed by glutamate synthase (NADPH) small chain: TON_0542, TON_0702, TON_1336, TON_1376.
* Glycine <=> L-Serine. 5,10-Methylenetetrahydrofolate + Glycine + H2O <=> Tetrahydrofolate + L-Serine (R00945, EC 2.1.2.1). Catalysed by glycine hydroxymethyltransferase: TON_0821.
* 2-Oxoglutarate <=> L-Glutamate. L-Alanine + 2-Oxoglutarate <=> Pyruvate + L-Glutamate (R00258, EC 2.6.1.2). Catalysed by alanine-synthesizing transaminase: TON_0231.
* D-Fructose 6-phosphate <=> D-Fructose 1,6-bisphosphate. ADP + D-Fructose 6-phosphate <=> AMP + D-Fructose 1,6-bisphosphate (R05805, EC 2.7.1.146). Catalysed by ADP-dependent phosphofructokinase/glucokinase: TON_0246, TON_1012.
* (S)-1-Pyrroline-5-carboxylate => L-Proline. L-Proline + NAD+ <=> (S)-1-Pyrroline-5-carboxylate + NADH + H+ (R01248, EC 1.5.1.2). Catalysed by pyrroline-5-carboxylate reductase: pyrroline-5-carboxylate reductase.
* L-Histidinol => L-Histidine. L-Histidinol + 2 NAD+ + H2O <=> L-Histidine + 2 NADH + 2 H+ (R01158, EC 1.1.1.23). Catalysed by histidinol dehydrogenase: TON_0880.

## Modules complete in this genome
* Serine biosynthesis, glycerate-3P => serine (M00020)
* Glycolysis, core module involving three-carbon compounds (M00002)
* PRPP biosynthesis, ribose-5P => PRPP (M00005)
* Pentose phosphate pathway, archaea, fructose-6P => ribose-5P (M00580)
